Pathway: Bacterial secretion system - Secondary endosymbiont of Heteropsylla cubana
KEGG pathway sehc03070
Organism: Secondary endosymbiont of Heteropsylla cubana (Prokaryotes > Bacteria > Enterobacteria > unclassified aphid symbionts)
Derived from the reference map by orthology, which does not show that the pathway is active here.
Class: Environmental Information Processing > Membrane transport

Genes:
A35E_00328: preprotein translocase, SecE subunit [K03073]
A35E_00591: protein translocase, SecG subunit [K03075]
A35E_00283: protein translocase subunit secY/sec61 alpha [K03076]
A35E_00520: preprotein translocase, YajC subunit [K03210]
A35E_00311: membrane protein insertase, YidC/Oxa1 family, N-terminal domain protein [K03217]
A35E_00387: preprotein translocase, SecA subunit [K03070; EC 7.4.2.8]
A35E_00065: signal recognition particle-docking protein FtsY [K03110]
A35E_00083: protein-export chaperone SecB [K03071]
A35E_00238: signal recognition particle subunit FFH/SRP54 (srp54) [K03106; EC 3.6.5.4]
